EMBL GEMs Rikenella microfusus DSM 15922: genome-scale metabolic model of Rikenella microfusus DSM 15922
Built automatically with CarveMe from the RefSeq genome (Machado et al. 2018, PMID 30192979).

The model has 1259 reactions, 957 metabolites and 472 genes. Metabolites by compartment: cytosol 695, periplasm 142, extracellular space 120.
The model file names no subsystems; reactions are grouped by the subsystem or pathway that their identifiers have in BiGG, VMH, KEGG or MetaCyc, so a group may be only a fragment of its pathway.

Subsystems (reactions, genes):
- Exchange and demand reactions: 118, 0
- Cell Envelope Biosynthesis: 98, 25
- Nucleotide Salvage Pathway: 88, 40
- Cofactor and Prosthetic Group Biosynthesis: 88, 75
- Glycerophospholipid metabolism: 84, 8
- Transport, Inner Membrane: 78, 17
- Alternate Carbon Metabolism: 65, 49
- Transport, Outer Membrane Porin: 58, 2
- Transport: 53, 26
- Membrane Lipid Metabolism: 30, 10
- Transport, extracellular: 27, 8
- Inorganic Ion Transport and Metabolism: 26, 13
- Murein Recycling: 25, 11
- Purine and Pyrimidine Biosynthesis: 24, 21
- Tyrosine, Tryptophan, and Phenylalanine Metabolism: 22, 21
- Arginine and proline metabolism: 21, 17
- Lipopolysaccharide Biosynthesis / Recycling: 21, 13
- Valine, leucine, and isoleucine metabolism: 15, 10
- Glycolysis / Gluconeogenesis: 15, 19
- Methionine Metabolism: 14, 10
- Cysteine Metabolism: 12, 11
- Folate Metabolism: 12, 9
- Threonine and Lysine Metabolism: 12, 13
- Histidine metabolism: 10, 8
- Aromatic Compound degradation: 10, 1
- Transport, Outer Membrane: 10, 4
- Reactions with no subsystem: 10, 6
- Oxidative Phosphorylation: 9, 11
- Pentose phosphate pathway: 9, 9
- Murein Biosynthesis: 9, 4
- PHAs Metabolism: 8, 1
- Vitamins and Cofactor Biosynthesis: 8, 6
- Glycine and Serine Metabolism: 8, 9
- Pyruvate metabolism: 7, 4
- Alanine and Aspartate Metabolism: 7, 7
- Energy Metabolism: 6, 4
- Glutamate metabolism: 6, 6
- Citric Acid Cycle: 5, 5
- Anaplerotic Reactions: 5, 4
- 4 hydroxyphenylacetate catabolism: 4, 1
- Nucleotide Metabolism: 4, 4
- Central Metabolism: 4, 6
- Xylan Metabolism: 4, 1
- Amino acids and related molecules: 4, 2
- NAD Metabolism: 4, 2
- Tyrosine metabolism: 3, 1
- Lipids: 3, 3
- Nucleotides and nucleic acids: 3, 3
- Methylglyoxal Metabolism: 3, 3
- Starch and sucrose metabolism: 3, 3
- Membrane bioenergetics: 3, 2
- Pyrimidine metabolism: 3, 2
- Fatty Acid Metabolism: 3, 0
- Galactose metabolism: 3, 1
- Glycine, serine, alanine, and threonine metabolism: 3, 3
- Fatty acid synthesis: 3, 2
- Mannan Metabolism: 3, 1
- Amino Acid Metabolism: 3, 1
- Fatty Acid Degradation: 2, 1
- Carbohydrates and related molecules: 2, 2
- Purine metabolism: 2, 2
- Glycerolipid metabolism: 2, 2
- Folate biosynthesis: 2, 3
- Riboflavin metabolism: 2, 1
- Polyprenyl Metabolism: 2, 1
- Respiratory chain: 2, 2
- Phosphate and sulfur: 2, 0
- Glucan Metabolism: 2, 2
- Nitrogen metabolism: 2, 1
- Nitrite metabolism: 2, 2
- Laminarine Metabolism: 2, 2
- Biomass and maintenance functions: 2, 3
- TCA cycle: 2, 3
- Respiration: 2, 1
- Pentose and glucuronate interconversions: 2, 0
- Aminosugars metabolism: 1, 0
- Nucleotides: 1, 1
- Coenzymes and prosthetic groups: 1, 1
- Stickland Reaction: 1, 0
- Tryptophan metabolism: 1, 1
- Cellulose Metabolism: 1, 0
- Alternate Carbon and Nitrogen source, Amines and Polyamines Metabolism: 1, 1
- Lysine biosynthesis: 1, 1
- UTP/CTP de novo Synthesis: 1, 1
- Fructose and mannose metabolism: 1, 1
- Glycine, serine and threonine metabolism: 1, 1
- One carbon pool by folate: 1, 2
- Putative Transporters: 1, 1
- Glyoxylate Metabolism: 1, 0
- Butanoate metabolism: 1, 0
- Fatty acid elongation: 1, 2
- Terpenoid backbone biosynthesis: 1, 1
- Inositol phosphate metabolism: 1, 0
- Nitrate Reduction Pathway: 1, 0
- Propanoate metabolism: 1, 3
- Vitamin B6 metabolism: 1, 1
- Pyridoxine Metabolism: 1, 1
- Alanine, aspartate and glutamate metabolism: 1, 0
- Oxidoreduction of electron transfer metabolites: 1, 0
- Sulfur metabolism: 1, 0
- Lipopolysaccharide biosynthesis: 1, 1
- Cofactor and Prosthetic Group Metabolism: 1, 5
- Nucleotide interconversion: 1, 0
- Aminosugar metabolism: 1, 1

Biomass reaction Biomass reaction: 0.000215957 10-Formyltetrahydrofolate + 0.497466 L-Alanine + 0.000215957 S-Adenosyl-L-methionine + 0.286451 L-Arginine + 0.233442 L-Asparagine + 0.233442 L-Aspartate + 52.4155 ATP + 0.00504062 Calcium + 0.00504062 Chloride + 0.000557809 Coenzyme A + 9.68419e-05 Co2+ + 0.129292 CTP + 0.000686609 Cu2+ + 0.0886878 L-Cysteine + 0.0253397 DATP + 0.0261638 DCTP + 0.0261638 DGTP + 0.0253397 DTTP + 0.000215957 Flavin adenine dinucleotide oxidized + 0.00650293 Fe2+ + 0.00756142 Fe3+ + 0.254849 L-Glutamine + 0.254849 L-Glutamate + 0.59329 Glycine + 0.208303 GTP + 47.0666 H2O + 0.0917461 L-Histidine + 0.281354 L-Isoleucine + 0.189029 Potassium + 0.436303 L-Leucine + 0.332324 L-Lysine + 0.148832 L-Methionine + 0.00840103 Magnesium + 0.000215957 5,10-Methylenetetrahydrofolate + 0.000669178 Mn2+ + 9.68419e-05 Menaquinol 8 + 0.00177318 Nicotinamide adenine dinucleotide + 0.000432883 Nicotinamide adenine dinucleotide phosphate + 0.179414 L-Phenylalanine + 0.214074 L-Proline + 0.000215957 Pyridoxal 5'-phosphate + 0.000215957 Riboflavin + 0.208977 L-Serine + 0.004201 Sulfate + 0.000215957 5,6,7,8-Tetrahydrofolate + 0.000215957 Thiamine diphosphate + 0.245675 L-Threonine + 0.0550478 L-Tryptophan + 0.133541 L-Tyrosine + 0.0968419 Undecaprenyl-diphospho-N-acetylmuramoyl-(N-acetylglucosamine)-L-ala-D-glu-meso-2,6-diaminopimeloyl-D-ala-D-ala + 0.139553 UTP + 0.409798 L-Valine + 0.000330231 Zinc => 52.2462 ADP + 52.2462 H+ + 52.242 Phosphate + 0.749462 Diphosphate